A KEGG organism pathway
Organism: Streptococcus suis SS12 (serotype 1/2) (Prokaryotes > Bacteria > Bacilli > Streptococcus)
Projected from a reference pathway through KEGG orthologs, so not all of it need apply to this organism.

## Reaction sequence 1 (genes listed for only part of it)
Step 1: Pantothenate => D-4'-Phosphopantothenate. ATP + Pantothenate <=> ADP + D-4'-Phosphopantothenate (R03018, EC 2.7.1.33). Catalysed by type I pantothenate kinase: SSU12_1003.
Step 2: D-4'-Phosphopantothenate => (R)-4'-Phosphopantothenoyl-L-cysteine. Reaction R04230 or R04231. No gene is listed for this step.
Step 3: (R)-4'-Phosphopantothenoyl-L-cysteine => Pantetheine 4'-phosphate. Reaction R03269. No gene is listed for this step.
Step 4: Pantetheine 4'-phosphate <=> Dephospho-CoA. ATP + Pantetheine 4'-phosphate <=> Diphosphate + Dephospho-CoA (R03035, EC 2.7.7.3). Catalysed by pantetheine-phosphate adenylyltransferase: coaD (SSU12_1626).
Step 5: Dephospho-CoA => CoA. ATP + Dephospho-CoA <=> ADP + CoA (R00130, EC 2.7.1.24). Catalysed by dephospho-CoA kinase: SSU12_1288.

## Further reactions
2-Dehydropantoate <=> (R)-Pantoate. (R)-Pantoate + NADP+ <=> 2-Dehydropantoate + NADPH + H+ (R02472, EC 1.1.1.169). Catalysed by 2-dehydropantoate 2-reductase: SSU12_1221.
L-Valine <=> 3-Methyl-2-oxobutanoic acid. L-Valine + 2-Oxoglutarate <=> 3-Methyl-2-oxobutanoic acid + L-Glutamate (R01214, EC 2.6.1.42). Catalysed by branched-chain amino acid aminotransferase: SSU12_0717.
CoA + Apo-[acyl-carrier protein] => Acyl-carrier protein + Adenosine 3',5'-bisphosphate. CoA + Apo-[acyl-carrier protein] <=> Adenosine 3',5'-bisphosphate + Acyl-carrier protein (R01625, EC 2.7.8.7). Catalysed by holo-[acyl-carrier protein] synthase: acpS (SSU12_1753).
Pyruvate => (S)-2-Acetolactate. (S)-2-Acetolactate + CO2 <=> 2 Pyruvate (R00226, EC 2.2.1.6). Catalysed by acetolactate synthase I/II/III large subunit: SSU12_1823; acetolactate synthase I/III small subunit: ilvH (SSU12_1822).
(S)-2-Acetolactate => (R)-2,3-Dihydroxy-3-methylbutanoate. (R)-2,3-Dihydroxy-3-methylbutanoate + NADP+ <=> (S)-2-Acetolactate + NADPH + H+ (R04439, EC 1.1.1.86). Catalysed by ketol-acid reductoisomerase: SSU12_1821.
(R)-2,3-Dihydroxy-3-methylbutanoate => 3-Methyl-2-oxobutanoic acid. (R)-2,3-Dihydroxy-3-methylbutanoate <=> 3-Methyl-2-oxobutanoic acid + H2O (R04441, EC 4.2.1.9). Catalysed by dihydroxy-acid dehydratase: SSU12_1828.
Pantetheine => Pantetheine 4'-phosphate. ATP + Pantetheine <=> ADP + Pantetheine 4'-phosphate (R02971, EC 2.7.1.33). Catalysed by type I pantothenate kinase: SSU12_1003.
N-((R)-Pantothenoyl)-L-cysteine => (R)-4'-Phosphopantothenoyl-L-cysteine. ATP + N-((R)-Pantothenoyl)-L-cysteine <=> ADP + (R)-4'-Phosphopantothenoyl-L-cysteine (R04391, EC 2.7.1.33). Catalysed by type I pantothenate kinase: SSU12_1003.

The pathway described above: Pantothenate and CoA biosynthesis - Streptococcus suis SS12 (serotype 1/2)
KEGG pathway suo00770
Class: Metabolism > Metabolism of cofactors and vitamins

## Modules complete in this genome
Valine/isoleucine biosynthesis, pyruvate => valine / 2-oxobutanoate => isoleucine (M00019)
